Lactobacillus paracasei strain DSM 20207 (Tjmoutinho/Lactobacillus): Histidine metabolism
Organism: Lacticaseibacillus paracasei
15 reactions and 16 genes.
The model file names no subsystems; reactions are grouped by the subsystem or pathway that their identifiers have in BiGG, VMH, KEGG or MetaCyc, so a group may be only a fragment of its pathway.

1. 5-Amino-2-oxopentanoate:2-oxoglutarate aminotransferase, EC 2.6.1.9
   2-Oxoglutarate + L-histidinol-phosphate <=> L-Glutamate + imidazole acetol-phosphate  (cytosol)
   Genes: 1597_._16_._peg_._109 or 1597_._16_._peg_._119

2. N-Formyl-L-glutamate amidohydrolase, EC 3.5.1.68
   H2O + N-Formyl-L-glutamate <=> L-Glutamate + Formate  (cytosol)
   Genes: 1597_._16_._peg_._535

3. N-Formimino-L-glutamate formiminohydrolase, EC 3.5.3.8
   L-Glutamate + Formamide => H2O + N-Formimino-L-glutamate  (cytosol)
   Genes: 1597_._16_._peg_._337

4. 5-Formiminotetrahydrofolate:L-glutamate N-formiminotransferase, EC 2.1.2.5
   L-Glutamate + 5-Formiminotetrahydrofolate <=> Tetrahydrofolate + N-Formimino-L-glutamate  (cytosol)
   Genes: 1597_._16_._peg_._461

5. N-Formyl-L-aspartate amidohydrolase, EC 3.5.1.15, 3.5.1.8
   H2O + N-Formyl-L-aspartate <=> L-Aspartate + Formate  (cytosol)
   Genes: 1597_._16_._peg_._2290

6. 1-(5-phospho-D-ribosyl)-ATP:diphosphate phospho-alpha-D-ribosyl-transferase, EC 2.4.2.17
   ATP + PRPP => PPi + H+ + Phosphoribosyl-ATP  (cytosol)
   Genes: 1597_._16_._peg_._110

7. Phosphoribosyl-ATP pyrophosphohydrolase, EC 3.6.1.31
   H2O + Phosphoribosyl-ATP => PPi + 2 H+ + Phosphoribosyl-AMP  (cytosol)
   Genes: 1597_._16_._peg_._117 and 1597_._16_._peg_._118

8. 1-(5-phospho-D-ribosyl)-AMP 1,6-hydrolase, EC 3.5.4.19
   H2O + Phosphoribosyl-AMP <=> phosphoribosylformiminoaicar-phosphate  (cytosol)
   Genes: 1597_._16_._peg_._117 and 1597_._16_._peg_._118

9. N-(5'-Phospho-D-ribosylformimino)-5-amino-1- (5''-phospho-D-ribosyl)-4-imidazolecarboxamide ketol-isomerase, EC 5.3.1.16
   H+ + phosphoribosylformiminoaicar-phosphate <=> phosphoribulosylformimino-AICAR-phosphate  (cytosol)
   Genes: 1597_._16_._peg_._115

10. Imidazole-glycerol-3-phosphate synthase, EC 2.4.2.-, 4.1.3.-, 4.3.2.10
   L-Glutamine + phosphoribulosylformimino-AICAR-phosphate => L-Glutamate + 2 H+ + D-erythro-imidazol-glycerol-phosphate + AICAR  (cytosol)
   Genes: 1597_._16_._peg_._116

11. D-erythro-1-(Imidazol-4-yl)glycerol 3-phosphate hydro-lyase, EC 4.2.1.19
   D-erythro-imidazol-glycerol-phosphate => H2O + imidazole acetol-phosphate  (cytosol)
   Genes: 1597_._16_._peg_._113 or 1597_._16_._peg_._3133

12. L-Histidinol-phosphate phosphohydrolase, EC 3.1.3.15
   H2O + L-histidinol-phosphate => Phosphate + L-Histidinol  (cytosol)
   Genes: 1597_._16_._peg_._1463

13. L-Histidinol:NAD+ oxidoreductase, EC 1.1.1.23
   NAD + L-Histidinol <=> NADH + H+ + L-Histidinal  (cytosol)
   Genes: 1597_._16_._peg_._112 or 1597_._16_._peg_._112

14. L-Histidinal:NAD+ oxidoreductase, EC 1.1.1.23
   H2O + NAD + L-Histidinal => NADH + 2 H+ + L-Histidine  (cytosol)
   Genes: 1597_._16_._peg_._112 or 1597_._16_._peg_._112

15. beta-Alanyl-N(pai)-methyl-L-histidine hydrolase, EC 3.4.13.20, 3.4.13.5
   H2O + Anserine <=> beta-Alanine + 1-Methylhistidine  (cytosol)
   Genes: 1597_._16_._peg_._683